SRR9220210.asm1 (Gibbons-Lab/2021_microbiome_course_data): Cofactor and Prosthetic Group Metabolism
Organism: an organism or community that the file does not name
21 reactions and 23 genes.
The model file names no subsystems; reactions are grouped by the subsystem or pathway that their identifiers have in BiGG, VMH, KEGG or MetaCyc, so a group may be only a fragment of its pathway.

1. 4-Hydroxy-L-threonine synthase
   H2O + O-Phospho-4-hydroxy-L-threonine → 4-Hydroxy-L-threonine + Phosphate  (cytosol)
   Genes: k141_161_18

2. 4-(cytidine 5'-diphospho)-2-C-methyl-D-erythritol kinase
   4-(cytidine 5'-diphospho)-2-C-methyl-D-erythritol + ATP → 2-phospho-4-(cytidine 5'-diphospho)-2-C-methyl-D-erythritol + ADP + H+  (cytosol)
   Genes: k141_86_15

3. Dephospho-CoA kinase
   ATP + Dephospho-CoA → ADP + CoA + H+  (cytosol)
   Genes: k141_193_37

4. ATP:GTP 3'-diphosphotransferase, EC 2.7.6.5
   ATP + GTP → AMP + Guanosine 3'-diphosphate 5'-triphosphate + H+  (cytosol)
   Genes: k141_157_28 or k141_213_50 or k141_34_13

5. Hydroxyethylthiazole kinase
   4-Methyl-5-(2-hydroxyethyl)-thiazole + ATP → 4-Methyl-5-(2-phosphoethyl)-thiazole + ADP + H+  (cytosol)

6. Hydroxymethylpyrimidine kinase (ATP)
   4-Amino-5-hydroxymethyl-2-methylpyrimidine + ATP → 4-Amino-2-methyl-5-phosphomethylpyrimidine + ADP + H+  (cytosol)
   Genes: k141_179_12

7. Lipoate-ATP adenylate transferase
   ATP + H+ + Lipoate → Lipoyl-AMP + Diphosphate  (cytosol)
   Genes: k141_128_12

8. Mevalonate kinase (atp)
   ATP + R Mevalonate → R 5 Phosphomevalonate + ADP + H+  (cytosol)
   Genes: k141_75_10

9. NAD kinase
   ATP + NAD+ → ADP + NADP+ + H+  (cytosol)
   Genes: k141_213_49

10. Nicotinamide ribonucleotide phosphohydrolase
   H2O + NMN → Phosphate + N Ribosylnicotinamide  (cytosol)
   Genes: k141_97_45

11. Purine-nucleoside phosphorylase
   Phosphate + N Ribosylnicotinamide ⇌ Nicotinamide + Alpha-D-Ribose 1-phosphate + H+  (cytosol)
   Genes: k141_220_14

12. Nucleotide phosphatase
   Nicotinate D-ribonucleoside + Phosphate ⇌ Nicotinate + Alpha-D-Ribose 1-phosphate + H+  (cytosol)
   Genes: k141_220_14

13. Pyridoxal kinase
   ATP + Pyridoxal → ADP + Pyridoxal 5'-phosphate + H+  (cytosol)
   Genes: k141_179_12

14. Riboflavin kinase
   ATP + Riboflavin C17H20N4O6 → ADP + FMN C17H19N4O9P + H+  (cytosol)
   Genes: k141_106_16

15. FMN adenylyltransferase
   ATP + FMN C17H19N4O9P + H+ → FAD + Diphosphate  (cytosol)
   Genes: k141_106_16

16. Staphyloferrin A Mediated Iron Acquisition
   Fe2+ + Staphyloferrin A ⇌ Iron bound extracellular staphyloferrin A  (extracellular space)
   Genes: k141_175_6 and k141_175_8

17. Staphyloferrin B Mediated Iron Acquisition
   Fe2+ + Staphyloferrin B ⇌ Iron bound extracellular staphyloferrin B  (extracellular space)
   Genes: k141_175_6 and k141_175_8

18. Superoxide dismutase
   2 Superoxide anion + 2 H+ → Hydrogen peroxide + O2  (cytosol)
   Genes: k141_56_11

19. Hydrogen peroxide reductase (thioredoxin), EC 1.11.1.15, 1.11.1.16
   Hydrogen peroxide + Reduced thioredoxin → 2 H2O + Oxidized thioredoxin  (cytosol)
   Genes: k141_162_1 or k141_98_48 or (k141_162_1 and k141_98_48) or (k141_200_56 and k141_200_57) or (k141_200_56 and k141_200_57 and k141_98_48)

20. Thiazole phosphate synthesis
   ATP + L-Cysteine + 1-deoxy-D-xylulose 5-phosphate + L-Tyrosine → 4-Hydroxy-benzyl alcohol + 4-Methyl-5-(2-phosphoethyl)-thiazole + L-Alanine + AMP + CO2 + H2O + Diphosphate + H+  (cytosol)
   Genes: k141_181_57 or k141_38_13

21. Thiamine diphosphokinase
   ATP + Thiamin → AMP + Thiamine diphosphate + H+  (cytosol)
   Genes: k141_86_39

Genes: k141_161_18, k141_86_15, k141_193_37, k141_106_16, k141_157_28, k141_213_50, k141_34_13, k141_179_12, k141_128_12, k141_75_10, k141_213_49, k141_97_45, k141_220_14, k141_175_6, k141_175_8, k141_56_11, k141_162_1, k141_98_48, k141_200_56, k141_200_57, k141_181_57, k141_38_13, k141_86_39